One subsystem of Generated by homology with MetaCyc database (JunGeng/Microbiota-D3), a genome-scale metabolic model of Bacteroides uniformis ATCC 8492: 6 reactions and 8 genes.

reaction | equation | compartment | EC | gene rule | PMID
4-hydroxy-tetrahydrodipicolinate synthase | L-aspartate 4-semialdehyde + pyruvate => (2S,4S)-4-hydroxy-2,3,4,5-tetrahydrodipicolinate + H+ + H2O | system | 4.3.3.7 | dapA [WP_005827769.1] | 20503968
diaminopimelate epimerase | L,L-diaminopimelate <=> meso-diaminopimelate | system | 5.1.1.7 | dapF [WP_005827555.1] | -
diaminopimelate decarboxylase | meso-diaminopimelate + H+ => CO2 + L-lysine | system | 4.1.1.20 | lysA [WP_005831416.1] | -
aspartate kinase;aspartokinase | ATP + L-aspartate => ADP + L-aspartyl-4-phosphate | system | 2.7.2.4 | thrA [WP_005828504.1] or QWU49_RS16960 [WP_005831418.1] or QWU49_RS01990 [WP_008662927.1] | -
aspartate semialdehyde dehydrogenase;aspartate-beta-semialdehyde dehydrogenase;aspartate-semialdehyde dehydrogenase | L-aspartate 4-semialdehyde + NADP+ + phosphate <=> L-aspartyl-4-phosphate + NADPH + H+ | system | 1.2.1.11 | QWU49_RS02585 [WP_005824925.1] | -
N-succinyldiaminopimelate-aminotransferase;N-succinyldiaminopimelate aminotransferase | 2-oxoglutarate + N-succinyl-L,L-2,6-diaminopimelate <=> L-glutamate + N-succinyl-2-amino-6-ketopimelate | system | 2.6.1.17 | serC [WP_005828105.1] | -

Subsystem: L-lysine biosynthesis I